Cardiolipin Biosynthesis CL(a-13:0/a-21:0/18:2(9Z,11Z)/i-14:0)[rac] (SMP0423097)

Organism: Mus musculus
Category: Metabolite Pathway / Metabolic

Reactions among these elements:
1. Dihydroxyacetone phosphate + NADH => Glycerol 3-phosphate + NAD; catalyst: Glycerol-3-phosphate dehydrogenase [NAD(+)], cytoplasmic (Gpd1)
2. Anteisotridecanoyl-CoA + Glycerol 3-phosphate => Coenzyme A + LysoPA(a-13:0/0:0); catalyst: Glycerol-3-phosphate acyltransferase
3. LysoPA(a-13:0/0:0) + Anteisoheneicosanoyl-CoA => PA(a-13:0/a-21:0) + Coenzyme A; catalyst: 1-Acyl-sn-glycerol-3-phosphate acyltransferase epsilon
4. Cytidine triphosphate + PA(a-13:0/a-21:0) => Pyrophosphate + CDP-DG(a-13:0/a-21:0); catalyst: Phosphatidate cytidylyltransferase 2
5. CDP-DG(a-13:0/a-21:0) + Glycerol 3-phosphate => PGP(a-13:0/a-21:0) + Cytidine monophosphate; catalyst: CDP-diacylglycerol--glycerol-3-phosphate 3-phosphatidyltransferase, mitochondrial

Proteins:
Glycerol-3-phosphate dehydrogenase [NAD(+)], cytoplasmic (Gpd1, P13707); Glycerol-3-phosphate dehydrogenase [NAD(+)], cytoplasmic (Gpd1, Q5DTS5); 1-Acyl-sn-glycerol-3-phosphate acyltransferase epsilon (Agpat5, Q9D1E8); 1-acyl-sn-glycerol-3-phosphate acyltransferase epsilon (Agpat5, Q8CGN6); Phosphatidate cytidylyltransferase 2 (Cds2, Q99L43); Phosphatidate cytidylyltransferase 2 (Cds2, Q6NSU1); CDP-diacylglycerol--glycerol-3-phosphate 3-phosphatidyltransferase, mitochondrial (Pgs1, Q8BHF7); CDP-diacylglycerol--glycerol-3-phosphate 3-phosphatidyltransferase, mitochondrial (Pgs1, Q8R4R7); Phosphatidylglycerophosphatase and protein-tyrosine phosphatase 1 (Ptpmt1, Q66GT5); Phosphatidylglycerophosphatase and protein-tyrosine phosphatase 1 (Ptpmt1, Q9D622); Glycerol-3-phosphate acyltransferase; Cardiolipin synthase

Genes in the diagram:
Gpam, Crls1

Metabolites:
Anteisoheneicosanoyl-CoA; Anteisotridecanoyl-CoA; CDP-DG(18:2(9Z,11Z)/i-14:0); CDP-DG(a-13:0/a-21:0); Coenzyme A; Cytidine monophosphate; Cytidine triphosphate; Dihydroxyacetone phosphate; Glycerol 3-phosphate; Hydrogen Ion; LysoPA(a-13:0/0:0); NAD; NADH; PA(a-13:0/a-21:0); PG(16:0/16:0); PGP(a-13:0/a-21:0); Phosphate; Pyrophosphate; Water

Summary:
Cardiolipin (CL) is an important component of the inner mitochondrial membrane where it constitutes about 20% of the total lipid composition. It is essential for the optimal function of numerous enzymes that are involved in mitochondrial energy metabolism (Wikipedia). Cardiolipin biosynthesis occurs mainly in the mitochondria, but there also exists an alternative synthesis route for CDP-diacylglycerol that takes place in the endoplasmic reticulum. This second route may supplement this pathway. All membrane-localized enzymes are coloured dark green in the image. First, dihydroxyacetone phosphate (or glycerone phosphate) from glycolysis is used by the cytosolic enzyme glycerol-3-phosphate dehydrogenase [NAD(+)] to synthesize sn-glycerol 3-phosphate. Second, the mitochondrial outer membrane enzyme glycerol-3-phosphate acyltransferase esterifies an acyl-group to the sn-1 position of sn-glycerol 3-phosphate to form 1-acyl-sn-glycerol 3-phosphate (lysophosphatidic acid or LPA). Third, the enzyme 1-acyl-sn-glycerol-3-phosphate acyltransferase converts LPA into phosphatidic acid (PA or 1,2-diacyl-sn-glycerol 3-phosphate) by esterifying an acyl-group to the sn-2 position of the glycerol backbone. PA is then transferred to the inner mitochondrial membrane to continue cardiolipin synthesis. Fourth, magnesium-dependent phosphatidate cytidylyltransferase catalyzes the conversion of PA into CDP-diacylglycerol. Fifth, CDP-diacylglycerol--glycerol-3-phosphate 3-phosphatidyltransferase synthesizes phosphatidylglycerophosphate (PGP). Sixth, phosphatidylglycerophosphatase and protein-tyrosine phosphatase dephosphorylates PGP to form phosphatidylglycerol (PG). Last, cardiolipin synthase catalyzes the synthesis of cardiolipin by transferring a phosphatidyl group from a second CDP-diacylglycerol to PG. It requires a divalent metal cation cofactor.

References:
PMID 3027100, PMID 3755721, PMID 3015943, PMID 1721057, PMID 16682971, PMID 16141072